# Metabolic pathways - Mannheimia pernigra 17CN0883 (part 6 of 6)
KEGG pathway mpeg01100
Organism: Mannheimia pernigra 17CN0883 (Prokaryotes > Bacteria > other Gammaproteobacteria > Mannheimia)
Derived from the reference map by orthology, which does not show that the pathway is active here.

Further reactions:
- Reduced FMN <=> Prenylated FMNH2. Dimethylallyl phosphate + Reduced FMN <=> Prenylated FMNH2 + Orthophosphate (R11225, EC 2.5.1.129). Catalysed by flavin prenyltransferase: HV560_07880.
- Trimethylamine <=> Trimethylamine N-oxide. Trimethylamine + 2 Ferricytochrome c + H2O <=> Trimethylamine N-oxide + 2 Ferrocytochrome c + 2 H+ (R02560, EC 1.7.2.3). Catalysed by trimethylamine-N-oxide reductase (cytochrome c): HV560_07610, torA (HV560_07975).
- Molybdoenzyme molybdenum cofactor <=> Guanylyl molybdenum cofactor. Molybdoenzyme molybdenum cofactor + GTP <=> Guanylyl molybdenum cofactor + Diphosphate (R11581, EC 2.7.7.77). Catalysed by molybdopterin-guanine dinucleotide biosynthesis protein: mobA (HV560_03590).
- Propanoate <=> Propanoyl phosphate. ATP + Propanoate <=> ADP + Propanoyl phosphate (R01353, EC 2.7.2.1). Catalysed by acetate kinase: HV560_07565.
- D-Tagatose 6-phosphate <=> D-Tagatose 1,6-bisphosphate. D-Tagatose 6-phosphate + ATP <=> D-Tagatose 1,6-bisphosphate + ADP (R03236, EC 2.7.1.11). Catalysed by 6-phosphofructokinase 1: pfkA.
- D-Tagatose 6-phosphate <=> D-Tagatose 1,6-bisphosphate. CTP + D-Tagatose 6-phosphate <=> CDP + D-Tagatose 1,6-bisphosphate (R03237, EC 2.7.1.11). Catalysed by 6-phosphofructokinase 1: pfkA.
- D-Tagatose 6-phosphate <=> D-Tagatose 1,6-bisphosphate. UTP + D-Tagatose 6-phosphate <=> UDP + D-Tagatose 1,6-bisphosphate (R03238, EC 2.7.1.11). Catalysed by 6-phosphofructokinase 1: pfkA.
- D-Tagatose 6-phosphate <=> D-Tagatose 1,6-bisphosphate. ITP + D-Tagatose 6-phosphate <=> IDP + D-Tagatose 1,6-bisphosphate (R03239, EC 2.7.1.11). Catalysed by 6-phosphofructokinase 1: pfkA.
- myo-Inositol 4-phosphate <=> myo-Inositol. myo-Inositol 4-phosphate + H2O <=> myo-Inositol + Orthophosphate (R01186, EC 3.1.3.25). Catalysed by myo-inositol-1(or 4)-monophosphatase: suhB.
- 5-Hydroxy-N-formylkynurenine <=> 5-Hydroxykynurenine. 5-Hydroxy-N-formylkynurenine + H2O <=> 5-Hydroxykynurenine + Formate (R04911, EC 3.5.1.9). Catalysed by arylformamidase: HV560_02820.
- 3,4-Dihydroxymandelaldehyde <=> 3,4-Dihydroxyphenylethyleneglycol. 3,4-Dihydroxyphenylethyleneglycol + NAD+ <=> 3,4-Dihydroxymandelaldehyde + NADH + H+ (R04880, EC 1.1.1.1). Catalysed by acetaldehyde dehydrogenase / alcohol dehydrogenase: adhE.
- 3'-Phosphoadenylyl sulfate <=> Adenylyl sulfate. 3'-Phosphoadenylyl sulfate + H2O <=> Adenylyl sulfate + Orthophosphate (R00508, EC 3.1.3.7). Catalysed by 3'(2'), 5'-bisphosphate nucleotidase: cysQ (HV560_04215).
- Raffinose <=> Melibiose. Raffinose + H2O <=> Melibiose + D-Fructose (R02410, EC 3.2.1.26). Catalysed by beta-fructofuranosidase: HV560_00555.
- Stachyose <=> D-Gal alpha 1->6D-Gal alpha 1->6D-Glucose. Stachyose + H2O <=> D-Gal alpha 1->6D-Gal alpha 1->6D-Glucose + D-Fructose (R03635, EC 3.2.1.26). Catalysed by beta-fructofuranosidase: HV560_00555.
- sn-Glycerol 3-phosphate <=> Glycerone phosphate. sn-Glycerol 3-phosphate + NAD+ <=> Glycerone phosphate + NADH + H+ (R00842, EC 1.1.1.94). Catalysed by glycerol-3-phosphate dehydrogenase (NAD(P)+): gpsA (HV560_03800).
- sn-Glycerol 3-phosphate <=> Glycerone phosphate. sn-Glycerol 3-phosphate + NADP+ <=> Glycerone phosphate + NADPH + H+ (R00844, EC 1.1.1.94). Catalysed by glycerol-3-phosphate dehydrogenase (NAD(P)+): gpsA.
- sn-Glycerol 3-phosphate <=> Glycerone phosphate. sn-Glycerol 3-phosphate + FAD <=> Glycerone phosphate + FADH2 (R00848, EC 1.1.5.3). Catalysed by glycerol-3-phosphate dehydrogenase: HV560_02780.
- sn-Glycerol 3-phosphate <=> 1-Acyl-sn-glycerol 3-phosphate. Acyl phosphate + sn-Glycerol 3-phosphate <=> 1-Acyl-sn-glycerol 3-phosphate + Orthophosphate (R12241, EC 2.3.1.275). Catalysed by acyl phosphate:glycerol-3-phosphate acyltransferase: plsY (HV560_06135).
- 1,2-Diacyl-sn-glycerol <=> Phosphatidate. ATP + 1,2-Diacyl-sn-glycerol <=> ADP + Phosphatidate (R02240, EC 2.7.1.107). Catalysed by diacylglycerol kinase (ATP): HV560_07215.
- N-Acetyl-D-glucosamine 6-phosphate <=> D-Glucosamine 6-phosphate. N-Acetyl-D-glucosamine 6-phosphate + H2O <=> D-Glucosamine 6-phosphate + Acetate (R02059, EC 3.5.1.25). Catalysed by N-acetylglucosamine-6-phosphate deacetylase: nagA (HV560_04540).
- N-Acetyl-D-glucosamine 6-phosphate <=> N-Acetyl-D-mannosamine 6-phosphate (R02087, EC 5.1.3.9). Catalysed by N-acylglucosamine-6-phosphate 2-epimerase: HV560_02470.
- N-Acetyl-D-glucosamine 6-phosphate <=> N-Acetylmuramic acid 6-phosphate. (R)-Lactate + N-Acetyl-D-glucosamine 6-phosphate <=> N-Acetylmuramic acid 6-phosphate + H2O (R08555, EC 4.2.1.126). Catalysed by N-acetylmuramic acid 6-phosphate etherase: murQ (HV560_06510).
- CDP-diacylglycerol <=> Phosphatidylglycerophosphate. CDP-diacylglycerol + sn-Glycerol 3-phosphate <=> CMP + Phosphatidylglycerophosphate (R01801, EC 2.7.8.5). Catalysed by CDP-diacylglycerol---glycerol-3-phosphate 3-phosphatidyltransferase: pgsA (HV560_06215).
- Phosphatidylglycerophosphate <=> Phosphatidylglycerol. Phosphatidylglycerophosphate + H2O <=> Phosphatidylglycerol + Orthophosphate (R02029, EC 3.1.3.27). Catalysed by phosphatidylglycerophosphatase A: HV560_05460; phosphatidylglycerophosphatase B: HV560_08620.
- Cardiolipin <=> Phosphatidylglycerol. 2 Phosphatidylglycerol <=> Cardiolipin + Glycerol (R07390, EC 2.7.8.-). Catalysed by cardiolipin synthase A/B: cls (HV560_07385).
- D-Glucose 6-phosphate <=> D-Fructose 6-phosphate (R00771, EC 5.3.1.9). Catalysed by glucose-6-phosphate isomerase: pgi.
- Cys-Gly <=> Glycine + L-Cysteine. Cys-Gly + H2O <=> L-Cysteine + Glycine (R00899, EC 3.4.11.1, 3.4.11.2, 3.4.11.23, 3.4.13.-). Catalysed by leucyl aminopeptidase: pepA (HV560_05935); aminopeptidase N: pepN (HV560_04670); dipeptidase D: HV560_10050; PepB aminopeptidase: pepB (HV560_09185).
- Glutathione <=> R-S-Glutathione. RX + Glutathione <=> Halide + R-S-Glutathione (R03522, EC 2.5.1.18). Catalysed by glutathione S-transferase: HV560_01845, HV560_05280.
- R-S-Cysteinylglycine <=> S-Substituted L-cysteine. R-S-Cysteinylglycine + H2O <=> S-Substituted L-cysteine + Glycine (R04951, EC 3.4.11.1, 3.4.11.2, 3.4.11.23, 3.4.13.-). Catalysed by leucyl aminopeptidase: pepA; aminopeptidase N: pepN; dipeptidase D: HV560_10050; PepB aminopeptidase: pepB.
- Glutathione disulfide <=> Glutathione. 2 Glutathione + NADP+ <=> Glutathione disulfide + NADPH + H+ (R00115, EC 1.8.1.7). Catalysed by glutathione reductase (NADPH): gorA (HV560_05715).
- Tetrathionate <=> Thiosulfate. Tetrathionate + 2 e- <=> 2 Thiosulfate (R10150). Catalysed by tetrathionate reductase subunit A: ttrA (HV560_06870); tetrathionate reductase subunit B: ttrB (HV560_06910); tetrathionate reductase subunit C: nrfD (HV560_06905).
- L-Fucose <=> L-Fuculose (R03163, EC 5.3.1.25, 5.3.1.3). Catalysed by L-fucose/D-arabinose isomerase: fucI (HV560_02565).
- L-Fuculose <=> L-Fuculose 1-phosphate. ATP + L-Fuculose <=> ADP + L-Fuculose 1-phosphate (R03241, EC 2.7.1.51). Catalysed by L-fuculokinase: fucK (HV560_02560).
- L-Fuculose 1-phosphate <=> Glycerone phosphate. L-Fuculose 1-phosphate <=> Glycerone phosphate + (S)-Lactaldehyde (R02262, EC 4.1.2.17). Catalysed by L-fuculose-phosphate aldolase: HV560_02550.
- 4-Hydroxy-2-oxoglutarate <=> Glyoxylate. 4-Hydroxy-2-oxoglutarate <=> Pyruvate + Glyoxylate (R00470, EC 4.1.3.42). Catalysed by 2-dehydro-3-deoxyphosphogluconate aldolase / (4S)-4-hydroxy-2-oxoglutarate aldolase: HV560_02060.
- L-Asparagine <=> L-Aspartate. ATP + L-Aspartate + Ammonia <=> AMP + Diphosphate + L-Asparagine (R00483, EC 6.3.1.1). Catalysed by aspartate--ammonia ligase: HV560_02285.
- ITP <=> IMP. ITP + H2O <=> IMP + Diphosphate (R00720, EC 3.6.1.66). Catalysed by XTP/dITP diphosphohydrolase: rdgB; nucleoside triphosphate diphosphatase: mazG.
- ITP <=> IDP. ATP + IDP <=> ADP + ITP (R00722, EC 2.7.4.6). Catalysed by nucleoside-diphosphate kinase: ndk.
- Ethanol <=> Acetaldehyde. Ethanol + NAD+ <=> Acetaldehyde + NADH + H+ (R00754, EC 1.1.1.1). Catalysed by acetaldehyde dehydrogenase / alcohol dehydrogenase: adhE.
- D-Ribose <=> D-Ribose 5-phosphate. ATP + D-Ribose <=> ADP + D-Ribose 5-phosphate (R01051, EC 2.7.1.15). Catalysed by ribokinase: rbsK (HV560_04510).
- ADP-ribose <=> D-Ribose 5-phosphate. ADP-ribose + H2O <=> AMP + D-Ribose 5-phosphate (R01054, EC 3.6.1.-). Catalysed by ADP compounds hydrolase: nudE (HV560_04210).
- Butanal <=> Butanoyl-CoA. Butanal + CoA + NAD+ <=> Butanoyl-CoA + NADH + H+ (R01172, EC 1.2.1.10). Catalysed by acetaldehyde dehydrogenase / alcohol dehydrogenase: adhE.
- Acyl-[acyl-carrier protein] <=> trans-2,3-Dehydroacyl-[acyl-carrier protein]. Acyl-[acyl-carrier protein] + NADP+ <=> trans-2,3-Dehydroacyl-[acyl-carrier protein] + NADPH + H+ (R01404, EC 1.3.1.10). Catalysed by enoyl-[acyl-carrier protein] reductase I: HV560_07670.
- Deoxycytidine <=> dCMP. dCMP + H2O <=> Deoxycytidine + Orthophosphate (R01664, EC 3.1.3.5, 3.1.3.-). Catalysed by 5'/3'-nucleotidase: surE; pyrimidine 5'-nucleotidase: yjjG; 5'-nucleotidase / UDP-sugar diphosphatase: HV560_07210.
- (R)-S-Lactoylglutathione <=> (R)-Lactate. (R)-S-Lactoylglutathione + H2O <=> Glutathione + (R)-Lactate (R01736, EC 3.1.2.6). Catalysed by hydroxyacylglutathione hydrolase: HV560_00265, gloB (HV560_06810).
- O-Acetyl-L-homoserine <=> L-Homoserine. Acetyl-CoA + L-Homoserine <=> CoA + O-Acetyl-L-homoserine (R01776, EC 2.3.1.31). Catalysed by homoserine O-acetyltransferase/O-succinyltransferase: HV560_08210.
- O-Acetyl-L-homoserine <=> L-Homocysteine. O-Acetyl-L-homoserine + Thiosulfate + Thioredoxin + H+ <=> L-Homocysteine + Sulfite + Thioredoxin disulfide + Acetate (R02026). Catalysed by cystathionine gamma-synthase: HV560_07590.
- Mannitol <=> D-Mannitol 1-phosphate. D-Mannitol 1-phosphate + H2O <=> Mannitol + Orthophosphate (R02167, EC 3.1.3.22). Catalysed by mannitol-1-/sugar-/sorbitol-6-/2-deoxyglucose-6-phosphatase: hxpB (HV560_02675).
- D-Mannitol 1-phosphate <=> D-Fructose 6-phosphate. D-Mannitol 1-phosphate + NAD+ <=> D-Fructose 6-phosphate + NADH + H+ (R00758, EC 1.1.1.17). Catalysed by mannitol-1-phosphate 5-dehydrogenase: HV560_02695.
- Nicotinamide-beta-riboside <=> Nicotinamide. Nicotinamide-beta-riboside + Orthophosphate <=> Nicotinamide + alpha-D-Ribose 1-phosphate (R02294, EC 2.4.2.1). Catalysed by purine-nucleoside phosphorylase: deoD.
- Nicotinamide-beta-riboside <=> Nicotinamide D-ribonucleotide. Nicotinamide D-ribonucleotide + H2O <=> Nicotinamide-beta-riboside + Orthophosphate (R02323, EC 3.1.3.5). Catalysed by 5'/3'-nucleotidase: surE; 5'-nucleotidase / UDP-sugar diphosphatase: HV560_07210.
- Nicotinamide D-ribonucleotide <=> NAD+. NAD+ + H2O <=> AMP + Nicotinamide D-ribonucleotide (R00103, EC 3.6.1.22, 3.6.1.9). Catalysed by NAD+ diphosphatase: nudC; nucleoside triphosphate diphosphatase: mazG.
- Nicotinamide D-ribonucleotide <=> NAD+. ATP + Nicotinamide D-ribonucleotide <=> Diphosphate + NAD+ (R00137, EC 2.7.7.1). Catalysed by HTH-type transcriptional regulator, transcriptional repressor of NAD biosynthesis genes: nadR.
- Nicotinamide D-ribonucleotide <=> Nicotinamide. Nicotinamide D-ribonucleotide + Diphosphate <=> Nicotinamide + 5-Phospho-alpha-D-ribose 1-diphosphate (R01271, EC 2.4.2.12). Catalysed by nicotinamide phosphoribosyltransferase: HV560_07575.
- Nicotinamide-beta-riboside <=> Nicotinamide D-ribonucleotide. ATP + Nicotinamide-beta-riboside <=> ADP + Nicotinamide D-ribonucleotide (R02324, EC 2.7.1.22). Catalysed by HTH-type transcriptional regulator, transcriptional repressor of NAD biosynthesis genes: nadR.
- Deoxycytidine <=> Deoxyuridine. Deoxycytidine + H2O <=> Deoxyuridine + Ammonia (R02485, EC 3.5.4.5). Catalysed by cytidine deaminase: cdd.
- Deoxyuridine <=> dUMP. ATP + Deoxyuridine <=> ADP + dUMP (R02099, EC 2.7.1.21). Catalysed by thymidine kinase: HV560_07515.
- Deoxyuridine <=> dUMP. dUMP + H2O <=> Deoxyuridine + Orthophosphate (R02102, EC 3.1.3.5, 3.1.3.-). Catalysed by 5'/3'-nucleotidase: surE; pyrimidine 5'-nucleotidase: yjjG; 5'-nucleotidase / UDP-sugar diphosphatase: HV560_07210.
- Deoxyuridine <=> Uracil. Deoxyuridine + Orthophosphate <=> Uracil + 2-Deoxy-D-ribose 1-phosphate (R02484, EC 2.4.2.3, 2.4.2.1). Catalysed by uridine phosphorylase: udp; purine-nucleoside phosphorylase: deoD.
- (R)-S-Lactoylglutathione <=> Methylglyoxal. (R)-S-Lactoylglutathione <=> Glutathione + Methylglyoxal (R02530, EC 4.4.1.5). Catalysed by lactoylglutathione lyase: gloA (HV560_09990).
- Mannitol <=> D-Mannitol 1-phosphate. Protein N(pi)-phospho-L-histidine + Mannitol <=> Protein histidine + D-Mannitol 1-phosphate (R02704, EC 2.7.1.197). Catalysed by mannitol PTS system EIICBA or EIICB component: HV560_02690.
- beta-D-Fructose 6-phosphate <=> alpha-D-Glucose 6-phosphate. alpha-D-Glucose 6-phosphate <=> beta-D-Fructose 6-phosphate (R02740, EC 5.3.1.9). Catalysed by glucose-6-phosphate isomerase: pgi.
- 2-Deoxy-D-ribose 5-phosphate <=> D-Glyceraldehyde 3-phosphate. 2-Deoxy-D-ribose 5-phosphate <=> D-Glyceraldehyde 3-phosphate + Acetaldehyde (R01066, EC 4.1.2.4). Catalysed by deoxyribose-phosphate aldolase: deoC (HV560_09795).
- 2-Deoxy-D-ribose 5-phosphate <=> Deoxyribose. 2-Deoxy-D-ribose 5-phosphate + ADP <=> Deoxyribose + ATP (R02750, EC 2.7.1.15). Catalysed by ribokinase: rbsK.
- 3-Oxoacyl-[acyl-carrier protein] <=> (3R)-3-Hydroxyacyl-[acyl-carrier protein]. (3R)-3-Hydroxyacyl-[acyl-carrier protein] + NADP+ <=> 3-Oxoacyl-[acyl-carrier protein] + NADPH + H+ (R02767, EC 1.1.1.100). Catalysed by 3-oxoacyl-[acyl-carrier protein] reductase: fabG.
- (3R)-3-Hydroxyacyl-[acyl-carrier protein] <=> trans-2,3-Dehydroacyl-[acyl-carrier protein]. (3R)-3-Hydroxyacyl-[acyl-carrier protein] <=> trans-2,3-Dehydroacyl-[acyl-carrier protein] + H2O (R10208, EC 4.2.1.59). Catalysed by 3-hydroxyacyl-[acyl-carrier protein] dehydratase / trans-2-decenoyl-[acyl-carrier protein] isomerase: fabA; 3-hydroxyacyl-[acyl-carrier-protein] dehydratase: fabZ.
- UDP-N-acetylmuramoyl-L-alanine <=> UDP-N-acetylmuramoyl-L-alanyl-D-glutamate. ATP + UDP-N-acetylmuramoyl-L-alanine + D-Glutamate <=> ADP + Orthophosphate + UDP-N-acetylmuramoyl-L-alanyl-D-glutamate (R02783, EC 6.3.2.9). Catalysed by UDP-N-acetylmuramoylalanine--D-glutamate ligase: murD (HV560_04380).
- UDP-N-acetylmuramoyl-L-alanyl-gamma-D-glutamyl-L-lysine <=> UDPMurNAc(oyl-L-Ala-D-gamma-Glu-L-Lys-D-Ala-D-Ala). ATP + UDP-N-acetylmuramoyl-L-alanyl-gamma-D-glutamyl-L-lysine + D-Alanyl-D-alanine <=> ADP + Orthophosphate + UDPMurNAc(oyl-L-Ala-D-gamma-Glu-L-Lys-D-Ala-D-Ala) (R04573, EC 6.3.2.10). Catalysed by UDP-N-acetylmuramoyl-tripeptide--D-alanyl-D-alanine ligase: murF.
- UDPMurNAc(oyl-L-Ala-D-gamma-Glu-L-Lys-D-Ala-D-Ala) <=> MurAc(oyl-L-Ala-D-gamma-Glu-L-Lys-D-Ala-D-Ala)-diphospho-undecaprenol. UDPMurNAc(oyl-L-Ala-D-gamma-Glu-L-Lys-D-Ala-D-Ala) + di-trans,poly-cis-Undecaprenyl phosphate <=> UMP + MurAc(oyl-L-Ala-D-gamma-Glu-L-Lys-D-Ala-D-Ala)-diphospho-undecaprenol (R05629, EC 2.7.8.13). Catalysed by phospho-N-acetylmuramoyl-pentapeptide-transferase: mraY.
- MurAc(oyl-L-Ala-D-gamma-Glu-L-Lys-D-Ala-D-Ala)-diphospho-undecaprenol <=> Undecaprenyl-diphospho-N-acetylmuramoyl-(N-acetylglucosamine)-L-alanyl-gamma-D-glutamyl-L-lysyl-D-alanyl-D-alanine. MurAc(oyl-L-Ala-D-gamma-Glu-L-Lys-D-Ala-D-Ala)-diphospho-undecaprenol + UDP-N-acetyl-alpha-D-glucosamine <=> Undecaprenyl-diphospho-N-acetylmuramoyl-(N-acetylglucosamine)-L-alanyl-gamma-D-glutamyl-L-lysyl-D-alanyl-D-alanine + UDP (R05662, EC 2.4.1.227). Catalysed by UDP-N-acetylglucosamine--N-acetylmuramyl-(pentapeptide) pyrophosphoryl-undecaprenol N-acetylglucosamine transferase: murG.
- XTP <=> Xanthosine 5'-phosphate. XTP + H2O <=> Xanthosine 5'-phosphate + Diphosphate (R02720, EC 3.6.1.66). Catalysed by XTP/dITP diphosphohydrolase: rdgB.
- Pantetheine <=> Pantetheine 4'-phosphate. ATP + Pantetheine <=> ADP + Pantetheine 4'-phosphate (R02971, EC 2.7.1.33). Catalysed by type I pantothenate kinase: HV560_01455.
- UDP-N-acetylmuramoyl-L-alanine <=> UDP-N-acetylmuramate. ATP + UDP-N-acetylmuramate + L-Alanine <=> ADP + Orthophosphate + UDP-N-acetylmuramoyl-L-alanine (R03193, EC 6.3.2.8). Catalysed by UDP-N-acetylmuramate--alanine ligase: murC (HV560_04395).
- O-Acetyl-L-homoserine <=> L-Cystathionine. O-Acetyl-L-homoserine + L-Cysteine <=> L-Cystathionine + Acetate (R03217, EC 2.5.1.48). Catalysed by cystathionine gamma-synthase: HV560_07590.
- 3-Hydroxyphenylacetate <=> 3,4-Dihydroxyphenylacetate. 3-Hydroxyphenylacetate + Oxygen + NADH + H+ <=> 3,4-Dihydroxyphenylacetate + NAD+ + H2O (R03299, EC 1.14.14.9). Catalysed by flavin reductase (NADH): hpaC.
- 2',3'-Cyclic AMP <=> 3'-AMP. 2',3'-Cyclic AMP + H2O <=> 3'-AMP (R03537, EC 3.1.4.16). Catalysed by 2',3'-cyclic-nucleotide 2'-phosphodiesterase / 3'-nucleotidase: cpdB (HV560_07570).
- 3'-AMP <=> Adenosine. 3'-AMP + H2O <=> Adenosine + Orthophosphate (R01562, EC 3.1.3.6). Catalysed by 2',3'-cyclic-nucleotide 2'-phosphodiesterase / 3'-nucleotidase: cpdB; 5'/3'-nucleotidase: surE.
- 2',3'-Cyclic UMP <=> 3'-UMP. 2',3'-Cyclic UMP + H2O <=> 3'-UMP (R03538, EC 3.1.4.16). Catalysed by 2',3'-cyclic-nucleotide 2'-phosphodiesterase / 3'-nucleotidase: cpdB.
- 3'-UMP <=> Uridine. 3'-UMP + H2O <=> Uridine + Orthophosphate (R01877, EC 3.1.3.6). Catalysed by 2',3'-cyclic-nucleotide 2'-phosphodiesterase / 3'-nucleotidase: cpdB; 5'/3'-nucleotidase: surE.
- Carbamate <=> Carbamoyl phosphate. ATP + Carbamate <=> ADP + Carbamoyl phosphate (R01395, EC 2.7.2.2). Catalysed by carbamate kinase: arcC.
- Hydrogen selenide <=> Selenophosphoric acid. ATP + Hydrogen selenide + H2O <=> AMP + Selenophosphoric acid + Orthophosphate (R03595, EC 2.7.9.3). Catalysed by selenide, water dikinase: selD (HV560_09150).
- Selenophosphoric acid <=> L-Selenocysteinyl-tRNA(Sec). L-Seryl-tRNA(Sec) + Selenophosphoric acid <=> L-Selenocysteinyl-tRNA(Sec) + Orthophosphate (R08219, EC 2.9.1.1). Catalysed by L-seryl-tRNA(Ser) seleniumtransferase: HV560_02500.
- Glutaminyl-tRNA <=> L-Glutamine. ATP + L-Glutamine + tRNA(Gln) <=> AMP + Diphosphate + Glutaminyl-tRNA (R03652, EC 6.1.1.18). Catalysed by glutaminyl-tRNA synthetase: glnS (HV560_07445).
- Phylloquinone <=> Phylloquinol. Phylloquinone + NADH + H+ <=> Phylloquinol + NAD+ (R03816, EC 1.6.5.2). Catalysed by NAD(P)H dehydrogenase (quinone): HV560_01045.
- 2',3'-Cyclic CMP <=> 3'-CMP. 2',3'-Cyclic CMP + H2O <=> 3'-CMP (R03929, EC 3.1.4.16). Catalysed by 2',3'-cyclic-nucleotide 2'-phosphodiesterase / 3'-nucleotidase: cpdB.
- 3'-CMP <=> Cytidine. 3'-CMP + H2O <=> Cytidine + Orthophosphate (R02370, EC 3.1.3.6). Catalysed by 2',3'-cyclic-nucleotide 2'-phosphodiesterase / 3'-nucleotidase: cpdB; 5'/3'-nucleotidase: surE.
- GM3 <=> Lactosylceramide. Lactosylceramide + N-Acetylneuraminate <=> GM3 + H2O (R03491, EC 3.2.1.18). Catalysed by sialidase-1: HV560_07855.
- L-Selenocysteine <=> L-Selenocystathionine. O-Phosphorylhomoserine + L-Selenocysteine <=> L-Selenocystathionine + Orthophosphate (R04944, EC 2.5.1.48). Catalysed by cystathionine gamma-synthase: HV560_07590.
- L-Selenocystathionine <=> Selenohomocysteine. L-Selenocystathionine + H2O <=> Selenohomocysteine + Ammonia + Pyruvate (R04941, EC 4.4.1.13). Catalysed by cysteine-S-conjugate beta-lyase: metC.
- Selenohomocysteine <=> L-Selenomethionine. Selenohomocysteine + 5-Methyltetrahydropteroyltri-L-glutamate <=> L-Selenomethionine + Tetrahydropteroyltri-L-glutamate (R09365, EC 2.1.1.14). Catalysed by 5-methyltetrahydropteroyltriglutamate--homocysteine methyltransferase: HV560_05125, metE.
- L-Selenomethionine <=> Selenomethionyl-tRNA(Met). ATP + L-Selenomethionine + tRNA(Met) <=> AMP + Diphosphate + Selenomethionyl-tRNA(Met) (R04773, EC 6.1.1.10). Catalysed by methionyl-tRNA synthetase: metG (HV560_09445).
- L-Selenocysteine <=> L-Selenocystathionine. O-Succinyl-L-homoserine + L-Selenocysteine <=> L-Selenocystathionine + Succinate (R04946, EC 2.5.1.48). Catalysed by cystathionine gamma-synthase: HV560_07590.
- 2',3'-Cyclic GMP <=> Guanosine 3'-phosphate. 2',3'-Cyclic GMP + H2O <=> Guanosine 3'-phosphate (R05135, EC 3.1.4.16). Catalysed by 2',3'-cyclic-nucleotide 2'-phosphodiesterase / 3'-nucleotidase: cpdB.
- Guanosine 3'-phosphate <=> Guanosine. Guanosine 3'-phosphate + H2O <=> Guanosine + Orthophosphate (R02148, EC 3.1.3.6). Catalysed by 2',3'-cyclic-nucleotide 2'-phosphodiesterase / 3'-nucleotidase: cpdB; 5'/3'-nucleotidase: surE.
- trans-3-Chloroallyl aldehyde <=> trans-3-Chloro-2-propene-1-ol. trans-3-Chloro-2-propene-1-ol + NAD+ <=> trans-3-Chloroallyl aldehyde + NADH + H+ (R05233, EC 1.1.1.1). Catalysed by acetaldehyde dehydrogenase / alcohol dehydrogenase: adhE.
- cis-3-Chloroallyl aldehyde <=> cis-3-Chloro-2-propene-1-ol. cis-3-Chloro-2-propene-1-ol + NAD+ <=> cis-3-Chloroallyl aldehyde + NADH + H+ (R05234, EC 1.1.1.1). Catalysed by acetaldehyde dehydrogenase / alcohol dehydrogenase: adhE.
- Biuret <=> Urea-1-carboxylate. Biuret + H2O <=> Urea-1-carboxylate + Ammonia (R05563, EC 3.5.1.84). Catalysed by biuret amidohydrolase: HV560_04310.
- D-Sorbitol <=> Sorbitol 6-phosphate. Protein N(pi)-phospho-L-histidine + D-Sorbitol <=> Protein histidine + Sorbitol 6-phosphate (R05820, EC 2.7.1.198). Catalysed by glucitol/sorbitol PTS system EIIA component: srlB (HV560_02660); glucitol/sorbitol PTS system EIIB component: HV560_02655; glucitol/sorbitol PTS system EIIC component: HV560_02650.
- Sorbitol 6-phosphate <=> D-Fructose 6-phosphate. Sorbitol 6-phosphate + NAD+ <=> D-Fructose 6-phosphate + NADH + H+ (R07133, EC 1.1.1.140). Catalysed by sorbitol-6-phosphate 2-dehydrogenase: srlD (HV560_02665).
- FADH2 <=> FAD. FADH2 + NAD+ <=> FAD + NADH + H+ (R09748, EC 1.5.1.36). Catalysed by flavin reductase (NADH): hpaC.
- Reduced riboflavin <=> Riboflavin. Reduced riboflavin + NAD+ <=> Riboflavin + NADH + H+ (R09750, EC 1.5.1.36). Catalysed by flavin reductase (NADH): hpaC.
- 1D-chiro-Inositol <=> 1-Keto-D-chiro-inositol. 1D-chiro-Inositol + NAD+ <=> 1-Keto-D-chiro-inositol + NADH + H+ (R09951, EC 1.1.1.369). Catalysed by myo-inositol 2-dehydrogenase / D-chiro-inositol 1-dehydrogenase: iolG.
- L-Allothreonine <=> L-2-Amino-3-oxobutanoic acid. L-Allothreonine + NADP+ <=> L-2-Amino-3-oxobutanoic acid + NADPH + H+ (R10851, EC 1.1.1.381). Catalysed by 3-hydroxy acid dehydrogenase / malonic semialdehyde reductase: HV560_08190.
- (S)-2-Aminobutanoate <=> 2-Oxobutanoate. (S)-2-Aminobutanoate + 2-Oxoglutarate <=> 2-Oxobutanoate + L-Glutamate (R10991, EC 2.6.1.42). Catalysed by branched-chain amino acid aminotransferase: HV560_09910.
- (S)-2-Aminobutanoate <=> gamma-L-Glutamyl-L-2-aminobutyrate. ATP + L-Glutamate + (S)-2-Aminobutanoate <=> ADP + Orthophosphate + gamma-L-Glutamyl-L-2-aminobutyrate (R10993, EC 6.3.2.2). Catalysed by glutamate---cysteine ligase: gshAB.
- H. pylori KDO2-lipid IVA <=> Stearoyl-KDO2-lipid IVA. Octadecanoyl-[acyl-carrier protein] + H. pylori KDO2-lipid IVA <=> Stearoyl-KDO2-lipid IVA + Acyl-carrier protein (R12193, EC 2.3.1.-). Catalysed by Kdo2-lipid IVA lauroyltransferase/acyltransferase: HV560_09475.
- Acyl-[acyl-carrier protein] <=> Acyl phosphate. Acyl-[acyl-carrier protein] + Orthophosphate <=> Acyl phosphate + Acyl-carrier protein (R12240, EC 2.3.1.274). Catalysed by phosphate acyltransferase: plsX (HV560_03535).
- Acyl-[acyl-carrier protein] + Malonyl-[acyl-carrier protein] <=> 3-Oxoacyl-[acyl-carrier protein] + CO2 + Acyl-carrier protein (R02768, EC 2.3.1.41). Catalysed by 3-oxoacyl-[acyl-carrier-protein] synthase I: fabB.

Other genes on the map:
- atpB (HV560_02330): F0F1 ATP synthase subunit A [K02108]
- atpF (HV560_02320): F0F1 ATP synthase subunit B [K02109]
- atpE (HV560_02325): F0F1 ATP synthase subunit C [K02110]
- atpA (HV560_02310): F0F1 ATP synthase subunit alpha [K02111; EC 7.1.2.2, 7.2.2.1]
- atpD (HV560_02300): F0F1 ATP synthase subunit beta [K02112; EC 7.1.2.2, 7.2.2.1]
- atpH (HV560_02315): F0F1 ATP synthase subunit delta [K02113]
- atpC (HV560_02295): F0F1 ATP synthase subunit epsilon [K02114]
- atpG (HV560_02305): F0F1 ATP synthase subunit gamma [K02115]
- HV560_02555: hypothetical protein [K02431; EC 5.1.3.29]
- HV560_04535: glucosamine-6-phosphate deaminase [K02564; EC 3.5.99.6]
- rfaC (HV560_03760): lipopolysaccharide heptosyltransferase RfaC [K02841; EC 2.4.99.23]
- waaF (HV560_03755): lipopolysaccharide heptosyltransferase II [K02843; EC 2.4.99.24]
- HV560_04360: cell division protein FtsI [K03587; EC 3.4.16.4]
- mtgA (HV560_08155): monofunctional biosynthetic peptidoglycan transglycosylase [K03814; EC 2.4.99.28]
- HV560_06280: NAD(P)/FAD-dependent oxidoreductase [K03885; EC 1.6.5.9]
- mrcB (HV560_03370): penicillin-binding protein 1B [K05365; EC 2.4.99.28, 3.4.16.4]
- HV560_05500: penicillin-binding protein 1A [K05366; EC 2.4.99.28, 3.4.16.4]
- mrdA (HV560_02000): penicillin-binding protein 2 [K05515; EC 3.4.16.4]
- HV560_01985: serine hydrolase [K07258; EC 3.4.16.4]
- HV560_07980: NapC/NirT family cytochrome c [K07821]

Modules complete in this genome:
- Valine/isoleucine biosynthesis, pyruvate => valine / 2-oxobutanoate => isoleucine (M00019)
- Serine biosynthesis, glycerate-3P => serine (M00020)
- Cysteine biosynthesis, serine => cysteine (M00021)
- Shikimate pathway, phosphoenolpyruvate + erythrose-4P => chorismate (M00022)
- Tryptophan biosynthesis, chorismate => tryptophan (M00023)
- Tetrahydrofolate biosynthesis, GTP => THF (M00126)
- Fumarate reductase, prokaryotes (M00150)
- Histidine biosynthesis, PRPP => histidine (M00026)
- Ornithine biosynthesis, glutamate => ornithine (M00028)
- De novo purine biosynthesis, PRPP + glutamine => IMP (M00048)
- Adenine ribonucleotide biosynthesis, IMP => ADP,ATP (M00049)
- Guanine ribonucleotide biosynthesis, IMP => GDP,GTP (M00050)
- Pyrimidine ribonucleotide biosynthesis, UMP => UDP/UTP,CDP/CTP (M00052)
- Deoxyribonucleotide biosynthesis, ADP/GDP/CDP/UDP => dATP/dGTP/dCTP/dUTP (M00053)
- beta-Oxidation, acyl-CoA synthesis (M00086)
- KDO2-lipid A biosynthesis, Raetz pathway, LpxL-LpxM type (M00060)
- CMP-KDO biosynthesis, ribulose-5P => CMP-KDO (M00063)
- ADP-LDmanHep biosynthesis, sedoheptulose-7P => ADP-LDmanHep (M00064)
- Citrate cycle, first carbon oxidation, oxaloacetate => 2-oxoglutarate (M00010)
- Citrate cycle, second carbon oxidation, 2-oxoglutarate => oxaloacetate (M00011)
- Glycolysis, core module involving three-carbon compounds (M00002)
- Gluconeogenesis, oxaloacetate => fructose-6P (M00003)
- Pentose phosphate pathway (Pentose phosphate cycle) (M00004)
- PRPP biosynthesis, ribose-5P => PRPP (M00005)
- Pentose phosphate pathway, oxidative phase, glucose-6P => ribulose-5P (M00006)
- Menaquinone biosynthesis, chorismate (+ polyprenyl-PP) => menaquinol (M00116)
- Ubiquinone biosynthesis, prokaryotes, chorismate (+ polyprenyl-PP) => ubiquinol (M00117)
- Pentose phosphate pathway, non-oxidative phase, fructose-6P => ribose-5P (M00007)
- Citrate cycle (TCA cycle, Krebs cycle) (M00009)
- Proline biosynthesis, glutamate => proline (M00015)
- Lysine biosynthesis, succinyl-DAP pathway, aspartate => lysine (M00016)
- Methionine biosynthesis, aspartate => homoserine => methionine (M00017)
- Threonine biosynthesis, aspartate => homoserine => threonine (M00018)
- Coenzyme A biosynthesis, pantothenate => CoA (M00120)
- Heme biosynthesis, plants and bacteria, glutamate => heme (M00121)
- Ascorbate degradation, ascorbate => D-xylulose-5P (M00550)
- Isoleucine biosynthesis, threonine => 2-oxobutanoate => isoleucine (M00570)
- F-type ATPase, prokaryotes and chloroplasts (M00157)
- Phosphate acetyltransferase-acetate kinase pathway, acetyl-CoA => acetate (M00579)
- Leucine biosynthesis, 2-oxoisovalerate => 2-oxoisocaproate (M00432)
- Fatty acid biosynthesis, initiation (M00082)
- Fatty acid biosynthesis, elongation (M00083)
- CAM (Crassulacean acid metabolism), dark (M00168)
- Pyruvate oxidation, pyruvate => acetyl-CoA (M00307)
- Phosphatidylethanolamine (PE) biosynthesis, PA => PS => PE (M00093)
- Arginine biosynthesis, ornithine => arginine (M00844)
- Lipoic acid biosynthesis, plants and bacteria, octanoyl-ACP => dihydrolipoyl-E2/H (M00881)
- Molybdenum cofactor biosynthesis, GTP => molybdenum cofactor (M00880)
- Pyrimidine deoxyribonucleotide biosynthesis, UDP => dTTP (M00938)
- UDP-GlcNAc biosynthesis, prokaryotes, Fru-6P => UDP-GlcNAc (M00909)
- Pyridoxal phosphate biosynthesis, R5P + glyceraldehyde-3P + glutamine => pyridoxal-P (M00916)
- Thiamine salvage pathway, HMP/HET => TMP (M00899)
- UDP-MurNAc biosynthesis, Fru-6P => UDP-MurNAc (M00995)

Related pathways:
- Glycolysis / Gluconeogenesis; Citrate cycle (TCA cycle); Pentose phosphate pathway; Pentose and glucuronate interconversions; Fructose and mannose metabolism; Galactose metabolism; Ascorbate and aldarate metabolism; Fatty acid biosynthesis; Fatty acid degradation; Ubiquinone and other terpenoid-quinone biosynthesis; Oxidative phosphorylation; Arginine biosynthesis; Purine metabolism; Pyrimidine metabolism; Alanine, aspartate and glutamate metabolism; Glycine, serine and threonine metabolism; Monobactam biosynthesis; Cysteine and methionine metabolism; Valine, leucine and isoleucine degradation; Valine, leucine and isoleucine biosynthesis; Lysine biosynthesis; Lysine degradation; Arginine and proline metabolism; Carbapenem biosynthesis; Histidine metabolism; Tyrosine metabolism; Phenylalanine metabolism; Tryptophan metabolism; Phenylalanine, tyrosine and tryptophan biosynthesis; Novobiocin biosynthesis; Phenazine biosynthesis; Taurine and hypotaurine metabolism; Selenocompound metabolism; Cyanoamino acid metabolism; D-Amino acid metabolism; Glutathione metabolism; Starch and sucrose metabolism; Other glycan degradation; Amino sugar and nucleotide sugar metabolism; Streptomycin biosynthesis; Lipopolysaccharide biosynthesis; O-Antigen nucleotide sugar biosynthesis; O-Antigen repeat unit biosynthesis; Exopolysaccharide biosynthesis; Peptidoglycan biosynthesis; Teichoic acid biosynthesis; Glycerolipid metabolism; Inositol phosphate metabolism; Glycerophospholipid metabolism; Sphingolipid metabolism; Pyruvate metabolism; Chloroalkane and chloroalkene degradation; Naphthalene degradation; Glyoxylate and dicarboxylate metabolism; Propanoate metabolism; Butanoate metabolism; C5-Branched dibasic acid metabolism; One carbon pool by folate; Methane metabolism; Carbon fixation by Calvin cycle; Other carbon fixation pathways; Thiamine metabolism; Riboflavin metabolism; Vitamin B6 metabolism; Nicotinate and nicotinamide metabolism; Pantothenate and CoA biosynthesis; Biotin metabolism; Lipoic acid metabolism; Folate biosynthesis; Porphyrin metabolism; Terpenoid backbone biosynthesis; Nitrogen metabolism; Sulfur metabolism; Biosynthesis of various plant secondary metabolites
